output_orthofinder_from_IAI1 (PaulineGHG/aucomana): glyoxylate cycle
Organism: an organism or community that the file does not name
6 reactions and 7 genes.

- citrate <=> cis-aconitate + H2O in the cytosol. aconitate hydratase 1, encoded by (SF1280) or (SF0115).
- cis-aconitate + H2O <=> D-threo-isocitrate in the cytosol. cis-aconitate hydratase, encoded by (SF1280) or (SF0115).
- D-threo-isocitrate <=> succinate + glyoxylate in the cytosol. isocitrate lyase, encoded by SF4081.
- glyoxylate + acetyl-CoA + H2O => H+ + (S)-malate + CoA in the cytosol. malate synthase G, encoded by SF3015.
- (S)-malate + NAD+ <=> oxaloacetate + NADH + H+ in the cytosol. malate dehydrogenase, NAD(P)-binding, encoded by (SF3276) or (SF1746).
- acetyl-CoA + H2O + oxaloacetate => citrate + CoA + H+ in the cytosol. 2-methylcitrate synthase, encoded by SF0577.

Genes: SF1280, SF0115, SF0577, SF4081, SF3276, SF1746, SF3015